Pathway: Biosynthesis of secondary metabolites - Delftia tsuruhatensis (part 2 of 3)
KEGG pathway dts01110
Organism: Delftia tsuruhatensis (Prokaryotes > Bacteria > Betaproteobacteria > Delftia)
Genes are placed on KEGG's reference pathway by orthology. The organism may not use every step.

## C5 isoprenoid biosynthesis, non-mevalonate pathway (module M00096, partly present)
8) Isopentenyl diphosphate <=> Dimethylallyl diphosphate. Reaction R01123. No gene is listed for this step.

## Lysine biosynthesis, DAP aminotransferase pathway, aspartate => lysine (module M00527, partly present)
1) L-Aspartate <=> 4-Phospho-L-aspartate. Reaction R00480 (BI380_11715), as in step 1 of module M00018.
2) 4-Phospho-L-aspartate <=> L-Aspartate 4-semialdehyde. Reaction R02291 (BI380_29070), as in step 2 of module M00018.
3) L-Aspartate 4-semialdehyde <=> (2S,4S)-4-Hydroxy-2,3,4,5-tetrahydrodipicolinate. L-Aspartate 4-semialdehyde + Pyruvate <=> (2S,4S)-4-Hydroxy-2,3,4,5-tetrahydrodipicolinate + H2O (R10147, EC 4.3.3.7). Catalysed by 4-hydroxy-tetrahydrodipicolinate synthase: BI380_02405, BI380_29205, BI380_29825.
4) (2S,4S)-4-Hydroxy-2,3,4,5-tetrahydrodipicolinate <=> 2,3,4,5-Tetrahydrodipicolinate. 2,3,4,5-Tetrahydrodipicolinate + NAD+ + H2O <=> (2S,4S)-4-Hydroxy-2,3,4,5-tetrahydrodipicolinate + NADH + H+ (R04198, EC 1.17.1.8). Catalysed by 4-hydroxy-tetrahydrodipicolinate reductase: BI380_21545. Alternatively: 2,3,4,5-Tetrahydrodipicolinate + NADP+ + H2O <=> (2S,4S)-4-Hydroxy-2,3,4,5-tetrahydrodipicolinate + NADPH + H+ (R04199, EC 1.17.1.8). Catalysed by 4-hydroxy-tetrahydrodipicolinate reductase: BI380_21545.
5) 2,3,4,5-Tetrahydrodipicolinate <=> LL-2,6-Diaminoheptanedioate. Reaction R07613. No gene is listed for this step.
6) LL-2,6-Diaminoheptanedioate <=> meso-2,6-Diaminoheptanedioate (R02735, EC 5.1.1.7). Catalysed by diaminopimelate epimerase: BI380_17165.
7) meso-2,6-Diaminoheptanedioate <=> L-Lysine. meso-2,6-Diaminoheptanedioate <=> L-Lysine + CO2 (R00451, EC 4.1.1.20). Catalysed by diaminopimelate decarboxylase: BI380_15565.

## Ubiquinone biosynthesis, prokaryotes, chorismate (+ polyprenyl-PP) => ubiquinol (module M00117, partly present)
1) Chorismate <=> 4-Hydroxybenzoate. Reaction R01302. No gene is listed for this step.
2) 4-Hydroxybenzoate + all-trans-Polyprenyl diphosphate <=> 4-Hydroxy-3-polyprenylbenzoate. all-trans-Polyprenyl diphosphate + 4-Hydroxybenzoate <=> 4-Hydroxy-3-polyprenylbenzoate + Diphosphate (R05000, EC 2.5.1.39). Catalysed by 4-hydroxybenzoate polyprenyltransferase: BI380_19615.
3) 4-Hydroxy-3-polyprenylbenzoate <=> 2-Polyprenylphenol. Reaction R04985. No gene is listed for this step.
4) 2-Polyprenylphenol <=> 2-Polyprenyl-6-hydroxyphenol. Reaction R08768. No gene is listed for this step.
5) 2-Polyprenyl-6-hydroxyphenol <=> 2-Polyprenyl-6-methoxyphenol. 2-Polyprenyl-6-hydroxyphenol + S-Adenosyl-L-methionine <=> 2-Polyprenyl-6-methoxyphenol + S-Adenosyl-L-homocysteine (R08769, EC 2.1.1.222). Catalysed by 2-polyprenyl-6-hydroxyphenyl methylase / 3-demethylubiquinone-9 3-methyltransferase: BI380_32400.
6) 2-Polyprenyl-6-methoxyphenol <=> 2-Methoxy-6-all-trans-polyprenyl-1,4-benzoquinol. Reaction R12658. No gene is listed for this step.
7) 2-Methoxy-6-all-trans-polyprenyl-1,4-benzoquinol <=> 5-Methoxy-2-methyl-3-(all-trans-polyprenyl)benzene-1,4-diol. S-Adenosyl-L-methionine + 2-Methoxy-6-all-trans-polyprenyl-1,4-benzoquinol <=> S-Adenosyl-L-homocysteine + 5-Methoxy-2-methyl-3-(all-trans-polyprenyl)benzene-1,4-diol (R09737, EC 2.1.1.201). Catalysed by demethylmenaquinone methyltransferase / 2-methoxy-6-polyprenyl-1,4-benzoquinol methylase: BI380_27820.
8) 5-Methoxy-2-methyl-3-(all-trans-polyprenyl)benzene-1,4-diol <=> 3-Demethylubiquinol. 5-Methoxy-2-methyl-3-(all-trans-polyprenyl)benzene-1,4-diol + Reduced acceptor + Oxygen <=> 3-Demethylubiquinol + Acceptor + H2O (R12067, EC 1.14.99.60). Catalysed by 3-demethoxyubiquinol 3-hydroxylase: BI380_26635.
9) 3-Demethylubiquinol <=> Ubiquinol. S-Adenosyl-L-methionine + 3-Demethylubiquinol <=> S-Adenosyl-L-homocysteine + Ubiquinol (R12657, EC 2.1.1.64). Catalysed by 2-polyprenyl-6-hydroxyphenyl methylase / 3-demethylubiquinone-9 3-methyltransferase: BI380_32400.

## Ornithine-ammonia cycle (module M00978, partly present)
1) Ammonia <=> L-Glutamine. ATP + L-Glutamate + Ammonia <=> ADP + Orthophosphate + L-Glutamine (R00253, EC 6.3.1.2). Catalysed by glutamine synthetase: BI380_30255.
2) L-Glutamine <=> Carbamoyl phosphate. 2 ATP + L-Glutamine + HCO3- + H2O <=> 2 ADP + Orthophosphate + L-Glutamate + Carbamoyl phosphate (R00575, EC 6.3.5.5). Catalysed by carbamoyl-phosphate synthase large subunit: BI380_31010; carbamoyl-phosphate synthase small subunit: BI380_31005.
3) Carbamoyl phosphate <=> L-Citrulline. Carbamoyl phosphate + L-Ornithine <=> Orthophosphate + L-Citrulline (R01398, EC 2.1.3.3). Catalysed by ornithine carbamoyltransferase: BI380_13335.
4) L-Citrulline <=> N-(L-Arginino)succinate. ATP + L-Citrulline + L-Aspartate <=> AMP + Diphosphate + N-(L-Arginino)succinate (R01954, EC 6.3.4.5). Catalysed by argininosuccinate synthase: BI380_32040.
5) N-(L-Arginino)succinate <=> L-Arginine. N-(L-Arginino)succinate <=> Fumarate + L-Arginine (R01086, EC 4.3.2.1). Catalysed by argininosuccinate lyase: BI380_28615.
6) L-Arginine <=> CO2 + Ammonia. Reaction R13308. No gene is listed for this step.

## C10-C20 isoprenoid biosynthesis, bacteria (module M00364, partly present)
1) Dimethylallyl diphosphate + Isopentenyl diphosphate <=> Geranyl diphosphate. Dimethylallyl diphosphate + Isopentenyl diphosphate <=> Diphosphate + Geranyl diphosphate (R01658, EC 2.5.1.1). Catalysed by farnesyl diphosphate synthase: BI380_13025.
2) Geranyl diphosphate + Isopentenyl diphosphate <=> trans,trans-Farnesyl diphosphate. Geranyl diphosphate + Isopentenyl diphosphate <=> Diphosphate + trans,trans-Farnesyl diphosphate (R02003, EC 2.5.1.10). Catalysed by farnesyl diphosphate synthase: BI380_13025.
3) trans,trans-Farnesyl diphosphate + Isopentenyl diphosphate <=> Geranylgeranyl diphosphate. Reaction R02061. No gene is listed for this step.

## Further reactions
  3-Oxo-OPC8-CoA <=> OPC6-CoA. OPC6-CoA + Acetyl-CoA <=> CoA + 3-Oxo-OPC8-CoA (R07891, EC 2.3.1.16). Catalysed by acetyl-CoA acyltransferase: BI380_13585, BI380_17985, BI380_21255.
  3-Oxo-OPC6-CoA <=> OPC4-CoA. OPC4-CoA + Acetyl-CoA <=> CoA + 3-Oxo-OPC6-CoA (R07895, EC 2.3.1.16). Catalysed by acetyl-CoA acyltransferase: BI380_13585, BI380_17985, BI380_21255.
  3-Oxo-OPC4-CoA <=> (+)-7-Isojasmonic acid CoA. (+)-7-Isojasmonic acid CoA + Acetyl-CoA <=> CoA + 3-Oxo-OPC4-CoA (R07899, EC 2.3.1.16). Catalysed by acetyl-CoA acyltransferase: BI380_13585, BI380_17985, BI380_21255.
  Geranylgeranyl diphosphate <=> Prephytoene diphosphate. 2 Geranylgeranyl diphosphate <=> Diphosphate + Prephytoene diphosphate (R02065, EC 2.5.1.32). Catalysed by 15-cis-phytoene synthase: BI380_11405.
  Prephytoene diphosphate <=> 15-cis-Phytoene. Prephytoene diphosphate <=> Diphosphate + 15-cis-Phytoene (R04218, EC 2.5.1.32). Catalysed by 15-cis-phytoene synthase: BI380_11405.
  Acetyl-CoA <=> Acetoacetyl-CoA. 2 Acetyl-CoA <=> CoA + Acetoacetyl-CoA (R00238, EC 2.3.1.16, 2.3.1.9). Catalysed by acetyl-CoA C-acetyltransferase: BI380_00710, BI380_02265, BI380_04250, BI380_17725, BI380_21885, BI380_22715, BI380_25000, BI380_30465, BI380_31620; acetyl-CoA acyltransferase: BI380_13585, BI380_17985, BI380_21255.
  (S)-3-Hydroxy-3-methylglutaryl-CoA <=> (R)-Mevalonate. (R)-Mevalonate + CoA + 2 NAD+ <=> (S)-3-Hydroxy-3-methylglutaryl-CoA + 2 NADH + 2 H+ (R02081, EC 1.1.1.88). Catalysed by hydroxymethylglutaryl-CoA reductase: BI380_23315.
  5-Methylphenazine-1-carboxylate <=> Pyocyanine. 5-Methylphenazine-1-carboxylate + NADH + Oxygen <=> Pyocyanine + NAD+ + CO2 + H2O (R11346, EC 1.14.13.218). Catalysed by 5-methylphenazine-1-carboxylate 1-monooxygenase: BI380_04640, BI380_07740.
  1,4-Dihydroxy-2-naphthoyl-CoA <=> 1,4-Dihydroxy-2-naphthoate. 1,4-Dihydroxy-2-naphthoyl-CoA + H2O <=> 1,4-Dihydroxy-2-naphthoate + CoA (R07262, EC 3.1.2.28). Catalysed by 1,4-dihydroxy-2-naphthoyl-CoA hydrolase: BI380_22150.
  Demethylmenaquinol <=> Menaquinol. Demethylmenaquinol + S-Adenosyl-L-methionine <=> Menaquinol + S-Adenosyl-L-homocysteine (R09736, EC 2.1.1.163). Catalysed by demethylmenaquinone methyltransferase / 2-methoxy-6-polyprenyl-1,4-benzoquinol methylase: BI380_27820.
  D-Fructose 6-phosphate <=> D-Mannose 6-phosphate. D-Mannose 6-phosphate <=> D-Fructose 6-phosphate (R00772, EC 5.3.1.8). Catalysed by mannose-1-phosphate guanylyltransferase / mannose-6-phosphate isomerase: BI380_27060.
  D-Mannose 6-phosphate <=> D-Mannose 1-phosphate (R01818, EC 5.4.2.8). Catalysed by phosphomannomutase: BI380_05825.
  D-Mannose 1-phosphate <=> GDP-mannose. GTP + D-Mannose 1-phosphate <=> Diphosphate + GDP-mannose (R00885, EC 2.7.7.13). Catalysed by mannose-1-phosphate guanylyltransferase / mannose-6-phosphate isomerase: BI380_27060.
  Uroporphyrinogen III <=> Precorrin 2. 2 S-Adenosyl-L-methionine + Uroporphyrinogen III <=> 2 S-Adenosyl-L-homocysteine + Precorrin 2 (R03194, EC 2.1.1.107). Catalysed by uroporphyrin-III C-methyltransferase: BI380_12395; uroporphyrin-III C-methyltransferase: BI380_13080.
  Anthranilate <=> Anthraniloyl-CoA. ATP + Anthranilate + CoA <=> AMP + Diphosphate + Anthraniloyl-CoA (R00982, EC 6.2.1.32). Catalysed by 2-aminobenzoate-CoA ligase: BI380_01285.
  Anthraniloyl-CoA <=> 2-Methylquinolin-4-ol. Anthraniloyl-CoA + 2 Malonyl-CoA <=> 2-Methylquinolin-4-ol + 3 CO2 + 3 CoA (R12049, EC 2.3.1.-). Catalysed by acyl carrier protein: BI380_01920, BI380_01925, BI380_28920.
  Indoleglycerol phosphate <=> Indole. Indoleglycerol phosphate <=> Indole + D-Glyceraldehyde 3-phosphate (R02340, EC 4.2.1.20). Catalysed by tryptophan synthase alpha chain: BI380_29045; tryptophan synthase beta chain: BI380_04595, BI380_29050.
  L-Methionine <=> S-Adenosyl-L-methionine. Orthophosphate + Diphosphate + S-Adenosyl-L-methionine <=> ATP + L-Methionine + H2O (R00177, EC 2.5.1.6). Catalysed by S-adenosylmethionine synthetase: BI380_27090.
  L-4-Hydroxyphenylglycine + L-Arginine + L-Serine <=> Nocardicin G. 5 ATP + 3 L-4-Hydroxyphenylglycine + L-Arginine + L-Serine + H2O <=> 5 AMP + 5 Diphosphate + Nocardicin G + L-4-Hydroxyphenylglycyl-L-arginine (R10880). Catalysed by MbtH protein: BI380_32175.
  N6-Hydroxy-L-lysine <=> N6-Acetyl-N6-hydroxy-L-lysine. Acetyl-CoA + N6-Hydroxy-L-lysine <=> CoA + N6-Acetyl-N6-hydroxy-L-lysine (R03168, EC 2.3.1.102). Catalysed by acetyl CoA:N6-hydroxylysine acetyl transferase: BI380_32245.
  Prephenate <=> L-Arogenate. Oxaloacetate + L-Arogenate <=> L-Aspartate + Prephenate (R01731, EC 2.6.1.57). Catalysed by aromatic-amino-acid transaminase: BI380_06025, BI380_13380.
  L-Arogenate <=> L-Phenylalanine. L-Arogenate <=> L-Phenylalanine + H2O + CO2 (R00691, EC 4.2.1.51). Catalysed by chorismate mutase / prephenate dehydratase: BI380_32380.
  L-Glutamate + L-Cysteine => gamma-L-Glutamyl-L-cysteine. ATP + L-Glutamate + L-Cysteine <=> ADP + Orthophosphate + gamma-L-Glutamyl-L-cysteine (R00894, EC 6.3.2.2). Catalysed by glutamate---cysteine ligase: BI380_11915, BI380_21490.
  L-Histidine => Hercynine. L-Histidine + 3 S-Adenosyl-L-methionine + H+ <=> Hercynine + 3 S-Adenosyl-L-homocysteine (R01169, EC 2.1.1.44). Catalysed by L-histidine Nalpha-methyltransferase: BI380_31530.
  trans,trans-Farnesyl diphosphate <=> di-trans,poly-cis-Undecaprenyl diphosphate. trans,trans-Farnesyl diphosphate + 8 Isopentenyl diphosphate <=> di-trans,poly-cis-Undecaprenyl diphosphate + 8 Diphosphate (R06447, EC 2.5.1.31). Catalysed by undecaprenyl diphosphate synthase: BI380_30945.
  trans,trans-Farnesyl diphosphate <=> all-trans-Octaprenyl diphosphate. trans,trans-Farnesyl diphosphate + 5 Isopentenyl diphosphate <=> all-trans-Octaprenyl diphosphate + 5 Diphosphate (R09248, EC 2.5.1.90). Catalysed by octaprenyl-diphosphate synthase: BI380_27690.
  S-Farnesyl protein <=> Protein C-terminal S-farnesyl-L-cysteine. S-Farnesyl protein + H2O <=> Protein C-terminal S-farnesyl-L-cysteine + Peptide (R09845, EC 3.4.24.84). Catalysed by STE24 endopeptidase: BI380_28490.
  Acyl-carrier protein + Malonyl-CoA <=> Malonyl-[acyl-carrier protein]. Malonyl-CoA + Acyl-carrier protein <=> CoA + Malonyl-[acyl-carrier protein] (R01626, EC 2.3.1.39). Catalysed by [acyl-carrier-protein] S-malonyltransferase: BI380_28910.
  Acetyl-CoA <=> Malonyl-CoA. ATP + Acetyl-CoA + HCO3- <=> ADP + Orthophosphate + Malonyl-CoA (R00742, EC 6.4.1.2). Catalysed by acetyl-CoA carboxylase, biotin carboxylase subunit: BI380_16965, BI380_19250; acetyl-CoA carboxylase carboxyl transferase subunit alpha: BI380_11725; acetyl-CoA carboxylase biotin carboxyl carrier protein: BI380_16970; acetyl-CoA/propionyl-CoA/long-chain acyl-CoA carboxylase, biotin carboxylase, biotin carboxyl carrier protein: BI380_26420.
  Acetaldehyde <=> Acetate. Acetaldehyde + NAD+ + H2O <=> Acetate + NADH + H+ (R00710, EC 1.2.1.3). Catalysed by aldehyde dehydrogenase (NAD+): BI380_23560, BI380_30470, BI380_31260.
  Acetate <=> Acetyl-CoA. ATP + Acetate + CoA <=> AMP + Diphosphate + Acetyl-CoA (R00235, EC 6.2.1.1). Catalysed by acetyl-CoA synthetase: BI380_09925.
  Propanoyl-CoA + Acetyl-CoA <=> 2-Methylacetoacetyl-CoA. Propanoyl-CoA + Acetyl-CoA <=> CoA + 2-Methylacetoacetyl-CoA (R00927, EC 2.3.1.16). Catalysed by acetyl-CoA acyltransferase: BI380_13585, BI380_17985, BI380_21255.
  Acetaldehyde <=> Acetate. Acetaldehyde + NADP+ + H2O <=> Acetate + NADPH + H+ (R00711, EC 1.2.1.-). Catalysed by aldehyde dehydrogenase: BI380_26835.
  Malonyl-CoA <=> Dodecanoyl-[acyl-carrier protein]. Malonyl-CoA + Acetyl-CoA <=> Dodecanoyl-[acyl-carrier protein] (R11671). Catalysed by 3-oxoacyl-[acyl-carrier protein] reductase: BI380_01105, BI380_01985, BI380_02395, BI380_12820, BI380_27295, BI380_28220, fabG (BI380_28915), fabG (BI380_31250); enoyl-[acyl-carrier protein] reductase I: BI380_08450, BI380_20915; [acyl-carrier-protein] S-malonyltransferase: BI380_28910.
  4-Hydroxybenzoyl-CoA <=> 4-Hydroxybenzoate. 4-Hydroxybenzoyl-CoA + H2O <=> 4-Hydroxybenzoate + CoA (R01301, EC 3.1.2.23). Catalysed by 4-hydroxybenzoyl-CoA thioesterase: BI380_01290.
  L-Aspartate <=> Oxaloacetate. L-Aspartate + 2-Oxoglutarate <=> Oxaloacetate + L-Glutamate (R00355, EC 2.6.1.1). Catalysed by aspartate aminotransferase: BI380_26205.
  Pyruvate <=> Phosphoenolpyruvate. ATP + Pyruvate + H2O <=> AMP + Phosphoenolpyruvate + Orthophosphate (R00199, EC 2.7.9.2). Catalysed by pyruvate, water dikinase: BI380_29945.
  Pyruvate <=> Phosphoenolpyruvate. ATP + Pyruvate <=> ADP + Phosphoenolpyruvate (R00200, EC 2.7.1.40). Catalysed by pyruvate kinase: BI380_20045.
  Pyruvate <=> Acetyl-CoA. Pyruvate + CoA + NAD+ <=> Acetyl-CoA + CO2 + NADH + H+ (R00209, EC 1.2.1.104). Catalysed by pyruvate dehydrogenase E1 component: BI380_05895, BI380_11780; dihydrolipoyl dehydrogenase: BI380_03460, BI380_05885, BI380_06100; pyruvate dehydrogenase E2 component (dihydrolipoyllysine-residue acetyltransferase): BI380_05890.
  Oxaloacetate <=> Phosphoenolpyruvate. GTP + Oxaloacetate <=> GDP + Phosphoenolpyruvate + CO2 (R00431, EC 4.1.1.32). Catalysed by phosphoenolpyruvate carboxykinase (GTP): BI380_22315.
  Oxaloacetate <=> Phosphoenolpyruvate. ITP + Oxaloacetate <=> IDP + Phosphoenolpyruvate + CO2 (R00726, EC 4.1.1.32). Catalysed by phosphoenolpyruvate carboxykinase (GTP): BI380_22315.
  Feruloyl-CoA <=> 4-Hydroxy-3-methoxyphenyl-beta-hydroxypropanoyl-CoA. Feruloyl-CoA + H2O <=> 4-Hydroxy-3-methoxyphenyl-beta-hydroxypropanoyl-CoA (R05772, EC 4.1.2.61). Catalysed by feruloyl-CoA hydratase/lyase: BI380_09895.
  4-Hydroxy-3-methoxyphenyl-beta-hydroxypropanoyl-CoA <=> 4-Hydroxy-3-methoxy-benzaldehyde. 4-Hydroxy-3-methoxyphenyl-beta-hydroxypropanoyl-CoA <=> 4-Hydroxy-3-methoxy-benzaldehyde + Acetyl-CoA (R05773, EC 4.1.2.61). Catalysed by feruloyl-CoA hydratase/lyase: BI380_09895.
  (S)-4-Hydroxymandelate <=> 4-Hydroxyphenylglyoxylate. (S)-4-Hydroxymandelate + Oxygen <=> 4-Hydroxyphenylglyoxylate + Hydrogen peroxide (R06633, EC 1.1.3.46). Catalysed by 4-hydroxymandelate oxidase: BI380_00615.
  L-Tyrosine <=> 3,4-Dihydroxy-L-phenylalanine. L-Tyrosine + Oxygen <=> 3,4-Dihydroxy-L-phenylalanine + H2O (R00731, EC 1.14.18.1). Catalysed by tyrosinase: BI380_16345.
  L-Tyrosine <=> 3-(4-Hydroxyphenyl)pyruvate. L-Tyrosine + 2-Oxoglutarate <=> 3-(4-Hydroxyphenyl)pyruvate + L-Glutamate (R00734, EC 2.6.1.1, 2.6.1.57, 2.6.1.9). Catalysed by aspartate aminotransferase: BI380_26205; histidinol-phosphate aminotransferase: BI380_09670, BI380_22515, BI380_27505; aromatic-amino-acid transaminase: BI380_06025, BI380_13380.
  Tyramine <=> Dopamine. Tyramine + Oxygen + NADH + H+ <=> Dopamine + NAD+ + H2O (R02383, EC 1.14.18.1). Catalysed by tyrosinase: BI380_16345.
  Dimethylallyl diphosphate <=> tRNA containing 6-isopentenyladenosine. Dimethylallyl diphosphate + tRNA adenine <=> Diphosphate + tRNA containing 6-isopentenyladenosine (R01122, EC 2.5.1.75). Catalysed by tRNA dimethylallyltransferase: BI380_29515.
  Dimethylallyl diphosphate <=> 1-Hydroxy-2-methyl-2-butenyl 4-diphosphate. Dimethylallyl diphosphate + 2 Oxidized ferredoxin + H2O <=> 1-Hydroxy-2-methyl-2-butenyl 4-diphosphate + 2 Reduced ferredoxin + 2 H+ (R08210, EC 1.17.7.4). Catalysed by 4-hydroxy-3-methylbut-2-en-1-yl diphosphate reductase: BI380_15160.
  Menaquinone <=> Menaquinol. Menaquinone + H+ + NADH <=> Menaquinol + NAD+ (R02964, EC 1.6.5.2). Catalysed by NAD(P)H dehydrogenase (quinone): BI380_21710; NAD(P)H dehydrogenase (quinone): BI380_06245.
  Phenazine-1-carboxylate <=> 1-Hydroxyphenazine. Phenazine-1-carboxylate + NADH + Oxygen + H+ <=> 1-Hydroxyphenazine + NAD+ + CO2 + H2O (R11578, EC 1.14.13.218). Catalysed by 5-methylphenazine-1-carboxylate 1-monooxygenase: BI380_04640, BI380_07740.
  Isochorismate <=> Salicylate. Isochorismate <=> Salicylate + Pyruvate (R06602, EC 4.2.99.21). Catalysed by isochorismate pyruvate lyase: BI380_20960.
  Phylloquinol <=> Phylloquinone. Phylloquinone + NADH + H+ <=> Phylloquinol + NAD+ (R03816, EC 1.6.5.2). Catalysed by NAD(P)H dehydrogenase (quinone): BI380_21710; NAD(P)H dehydrogenase (quinone): BI380_06245.
  L-Valine <=> 3-Methyl-2-oxobutanoic acid. L-Valine + Pyruvate <=> 3-Methyl-2-oxobutanoic acid + L-Alanine (R01215, EC 2.6.1.66). Catalysed by alanine-synthesizing transaminase: BI380_29170.
  2-Oxoglutarate <=> Succinyl-CoA. 2-Oxoglutarate + CoA + NAD+ <=> Succinyl-CoA + CO2 + NADH + H+ (R08549, EC 1.2.1.105). Catalysed by 2-oxoglutarate dehydrogenase E1 component: BI380_03450; dihydrolipoyl dehydrogenase: BI380_03460, BI380_05885, BI380_06100; 2-oxoglutarate dehydrogenase E2 component (dihydrolipoamide succinyltransferase): BI380_03455.
  L-Glutamate <=> 2-Oxoglutarate. 2 L-Glutamate + NADP+ <=> L-Glutamine + 2-Oxoglutarate + NADPH + H+ (R00114, EC 1.4.1.13). Catalysed by glutamate synthase (NADPH) large chain: BI380_27325; glutamate synthase (NADPH) small chain: gltD (BI380_27330).
  L-Glutamate <=> L-Glutamyl 5-phosphate. ATP + L-Glutamate <=> ADP + L-Glutamyl 5-phosphate (R00239, EC 2.7.2.11). Catalysed by glutamate 5-kinase: BI380_27710.
  L-Glutamate <=> N-Acetyl-L-glutamate. Acetyl-CoA + L-Glutamate <=> CoA + N-Acetyl-L-glutamate (R00259, EC 2.3.1.1). Catalysed by glutamate N-acetyltransferase / amino-acid N-acetyltransferase: BI380_27640; amino-acid N-acetyltransferase: BI380_00865; N-acetylglutamate synthase: BI380_03385.
  N-Acetyl-L-glutamate <=> N-Acetyl-L-glutamate 5-phosphate. ATP + N-Acetyl-L-glutamate <=> ADP + N-Acetyl-L-glutamate 5-phosphate (R02649, EC 2.7.2.8). Catalysed by acetylglutamate kinase: BI380_18025.
  Uroporphyrinogen I <=> Coproporphyrinogen I. Uroporphyrinogen I <=> Coproporphyrinogen I + 4 CO2 (R04972, EC 4.1.1.37). Catalysed by uroporphyrinogen decarboxylase: BI380_24480.
  Protoporphyrin <=> Magnesium protoporphyrin. ATP + Protoporphyrin + Magnesium cation + H2O <=> ADP + Orthophosphate + Magnesium protoporphyrin + 2 H+ (R03877, EC 6.6.1.1). Catalysed by magnesium chelatase subunit I: BI380_26325.
  Heme <=> Heme O. Heme + H2O + trans,trans-Farnesyl diphosphate <=> Heme O + Diphosphate (R07411, EC 2.5.1.141). Catalysed by heme o synthase: BI380_06350.
  Heme O <=> Heme A. Heme O + H2O + 2 Acceptor <=> Heme A + 2 Reduced acceptor (R07412, EC 1.17.99.9). Catalysed by heme a synthase: BI380_06355.
  Heme <=> Biliverdin-IX-delta. Heme + 3 Reduced acceptor + 3 Oxygen <=> Biliverdin-IX-delta + CO + Fe2+ + 3 Acceptor + 3 H2O (R11816, EC 1.14.99.58). Catalysed by heme oxygenase (biliverdin-IX-beta and delta-forming): BI380_01010.
  3-Phospho-D-glycerate <=> 3-Phospho-D-glyceroyl phosphate. ATP + 3-Phospho-D-glycerate <=> ADP + 3-Phospho-D-glyceroyl phosphate (R01512, EC 2.7.2.3). Catalysed by phosphoglycerate kinase: BI380_20550.
  3-Phospho-D-glycerate <=> 3-Phosphonooxypyruvate. 3-Phospho-D-glycerate + NAD+ <=> 3-Phosphonooxypyruvate + NADH + H+ (R01513, EC 1.1.1.95). Catalysed by D-3-phosphoglycerate dehydrogenase / 2-oxoglutarate reductase: BI380_03690, BI380_07145, BI380_23670, BI380_26085.
  L-Serine <=> Pyruvate. L-Serine <=> Pyruvate + Ammonia (R00220, EC 4.3.1.17, 4.3.1.19). Catalysed by threonine dehydratase: BI380_22320, BI380_26625; L-serine/L-threonine ammonia-lyase: BI380_04180.
  L-Serine <=> O-Phospho-L-serine. O-Phospho-L-serine + H2O <=> L-Serine + Orthophosphate (R00582, EC 3.1.3.3). Catalysed by phosphoserine phosphatase: BI380_09410.
  O-Phospho-L-serine <=> 3-Phosphonooxypyruvate. O-Phospho-L-serine + 2-Oxoglutarate <=> 3-Phosphonooxypyruvate + L-Glutamate (R04173, EC 2.6.1.52). Catalysed by phosphoserine aminotransferase: BI380_32385.
  L-Cystathionine <=> L-Homocysteine. L-Cystathionine + H2O <=> L-Homocysteine + Ammonia + Pyruvate (R01286, EC 4.4.1.13). Catalysed by cysteine-S-conjugate beta-lyase: BI380_06190, BI380_23140, BI380_26180.
  L-Homocysteine <=> L-Methionine. 5-Methyltetrahydrofolate + L-Homocysteine <=> Tetrahydrofolate + L-Methionine (R00946, EC 2.1.1.13). Catalysed by 5-methyltetrahydrofolate--homocysteine methyltransferase: BI380_22590.
  2-(2'-Methylthio)ethylmalic acid <=> 3-(2'-Methylthio)ethylmalic acid (R08620, EC 4.2.1.170). Catalysed by 3-isopropylmalate/(R)-2-methylmalate dehydratase large subunit: BI380_29095.
  2-Oxo-5-methylthiopentanoic acid <=> Homomethionine. 2-Oxo-5-methylthiopentanoic acid + L-Amino acid <=> Homomethionine + 2-Oxo acid (R08622, EC 2.6.1.-). Catalysed by branched-chain amino acid aminotransferase: BI380_23475.
  L-Homocysteine <=> L-Methionine. 5-Methyltetrahydropteroyltri-L-glutamate + L-Homocysteine <=> Tetrahydropteroyltri-L-glutamate + L-Methionine (R04405, EC 2.1.1.14). Catalysed by 5-methyltetrahydropteroyltriglutamate--homocysteine methyltransferase: BI380_07365.
  D-Glycerate <=> 2-Phospho-D-glycerate. D-Glycerate + ATP <=> 2-Phospho-D-glycerate + ADP (R08572, EC 2.7.1.165). Catalysed by glycerate 2-kinase: BI380_13935.
  2-Phospho-D-glycerate <=> Phosphoenolpyruvate. 2-Phospho-D-glycerate <=> Phosphoenolpyruvate + H2O (R00658, EC 4.2.1.11). Catalysed by enolase 1/2/3: BI380_02465, BI380_29730.
  2-Phospho-D-glycerate <=> 3-Phospho-D-glycerate (R01518, EC 5.4.2.11). Catalysed by 2,3-bisphosphoglycerate-dependent phosphoglycerate mutase: gpmA (BI380_15590); 2,3-bisphosphoglycerate-dependent phosphoglycerate mutase: BI380_18435.
  Ammonia <=> L-Glutamine. L-Glutamine + H2O <=> L-Glutamate + Ammonia (R00256, EC 3.5.1.38, 6.3.5.5). Catalysed by carbamoyl-phosphate synthase large subunit: BI380_31010; carbamoyl-phosphate synthase small subunit: BI380_31005; glutamin-(asparagin-)ase: BI380_24470.
  L-Proline <=> (S)-1-Pyrroline-5-carboxylate. L-Proline + NAD+ <=> (S)-1-Pyrroline-5-carboxylate + NADH + H+ (R01248, EC 1.5.1.2). Catalysed by pyrroline-5-carboxylate reductase: BI380_19610.
  L-Proline <=> (S)-1-Pyrroline-5-carboxylate. L-Proline + NADP+ <=> (S)-1-Pyrroline-5-carboxylate + NADPH + H+ (R01251, EC 1.5.1.2). Catalysed by pyrroline-5-carboxylate reductase: BI380_19610.
  L-Proline <=> (S)-1-Pyrroline-5-carboxylate. L-Proline + Quinone <=> (S)-1-Pyrroline-5-carboxylate + Hydroquinone (R01253, EC 1.5.5.2). Catalysed by RHH-type transcriptional regulator, proline utilization regulon repressor / proline dehydrogenase / delta 1-pyrroline-5-carboxylate dehydrogenase: putA (BI380_25240).
  ATP + Glycerol <=> ADP + sn-Glycerol 3-phosphate (R00847, EC 2.7.1.30). Catalysed by glycerol kinase: BI380_19040, BI380_19580.
  Links D-Glyceraldehyde and D-Glycerate. D-Glyceraldehyde + NAD+ + H2O <=> D-Glycerate + NADH + H+ (R01752, EC 1.2.1.3). Catalysed by aldehyde dehydrogenase (NAD+): BI380_23560, BI380_30470, BI380_31260.
  Links Triacylglycerol and 1,2-Diacyl-sn-glycerol. Triacylglycerol + H2O <=> 1,2-Diacyl-sn-glycerol + Fatty acid (R02250, EC 3.1.1.3). Catalysed by triacylglycerol lipase: BI380_18305.
  CDP-diacylglycerol <=> Phosphatidylserine. CDP-diacylglycerol + L-Serine <=> CMP + Phosphatidylserine (R01800, EC 2.7.8.8). Catalysed by CDP-diacylglycerol---serine O-phosphatidyltransferase: BI380_31350.
